phosphinothricin tripeptide biosynthesis in an organism or community that the file does not name
Subsystem of Generated by homology with MetaCyc database (JunGeng/Microbiota-D3), a genome-scale metabolic model of an organism or community that the file does not name. It holds 4 reactions and 3 genes.

1. N-acetylphophinothricin tripeptide acetyl hydrolase (RXN-10840)
   N-acetylphosphinothricin tripeptide + H2O -> acetate + bialaphos  (system)
   Genes: YP_007824915.1
   Evidence: PMID 15574905

2. demethyl-phosphinothricin N-acetyltransferase (RXN-10837), EC 2.3.1.183
   acetyl-CoA + demethyl-L-phosphinothricin -> CoA + N-acetyldemethyl-L-phosphinothricin + H+  (system)
   Genes: YP_007824307.1
   Evidence: PMID 19516340

3. carboxyphosphonoenolpyruvate phosphonomutase (RXN-10827), EC 2.7.8.23
   1-carboxyvinyl carboxyphosphonate -> carboxyphosphinopyruvate  (system)
   Genes: YP_007822891.1
   Evidence: PMID 1330557

4. carboxyphosphinopyruvate decarboxylase (RXN-10828), EC 2.7.8.23
   carboxyphosphinopyruvate + H+ -> 3-(hydroxyphosphinoyl)pyruvate + CO2  (system)
   Genes: YP_007822891.1
   Evidence: PMID 1330557

Genes: YP_007824915.1, YP_007824307.1, YP_007822891.1